One subsystem of The Consensus Genome-Scale Metabolic Model of Yeast (cltorrealba/DC_dFBA_Zenteno), a genome-scale metabolic model of Saccharomyces cerevisiae S288C: 12 reactions and 3 genes.

- H2O + Met-Ala ⇌ L-methionine + L-alanine in the vacuole. Methionine aminopeptidase 2 (MAP 2) (MetAP 2) (EC 3.4.11.18) (Peptidase M), encoded by MAP2 or MAP1. added after new annotation (PR #142)
- H2O + Ala-Gly ⇌ L-alanine + L-glycine in the vacuole. Vacuolar aminopeptidase 1 (EC 3.4.11.22) (Aminopeptidase yscI) (Leucine aminopeptidase IV) (LAPIV) (Lysosomal aminopeptidase III) (Polypeptidase) (Vacuolar aminopeptidase I), encoded by APE1. added after new annotation (PR #142)
- H2O + Ala-Leu ⇌ L-leucine + L-alanine in the vacuole. Vacuolar aminopeptidase 1 (EC 3.4.11.22) (Aminopeptidase yscI) (Leucine aminopeptidase IV) (LAPIV) (Lysosomal aminopeptidase III) (Polypeptidase) (Vacuolar aminopeptidase I), encoded by APE1. added after new annotation (PR #142)
- H2O + Gly-Met → L-methionine + L-glycine in the vacuole. dipeptidase (EC 3.4.13.18), no gene assigned. added after the Biolog update (PR #149); rhea:37323;Gly-Met_N Source
- H2O + Ala-Asp → L-aspartate + L-alanine in the vacuole. dipeptidase (EC 3.4.13.18), no gene assigned. added after the Biolog update (PR #149); rhea:37267;Ala-Asp_N Source
- H2O + Ala-Glu → L-glutamate + L-alanine in the vacuole. L-alanyl-gamma-L-glutamate peptidase (EC 3.4.13.18), no gene assigned. added after the Biolog update (PR #149); rhea:29335;Ala-Glu_N Source
- H2O + Ala-Gln → L-glutamine + L-alanine in the vacuole. cytosol nonspecific dipeptidase (EC 3.4.13.18), no gene assigned. added after the Biolog update (PR #149); rhea:37275;Ala-Gln_N Source
- H2O + Ala-His → L-histidine + L-alanine in the vacuole. Cytosol non-specific dipeptidase (EC 3.4.13.18), no gene assigned. added after the Biolog update (PR #149); rhea:37283;Ala-His_N Source
- H2O + Ala-Thr → L-alanine + L-threonine in the vacuole. Cytosol non-specific dipeptidase (EC 3.4.13.18), no gene assigned. added after the Biolog update (PR #149); rhea:37299;Ala-Thr_N Source
- H2O + Gly-Asn → L-asparagine + L-glycine in the vacuole. Cytosol non-specific dipeptidase (EC 3.4.13.18), no gene assigned. added after the Biolog update (PR #149); rhea:37307;Gly-Asn_N Source
- H2O + Gly-Gln → L-glutamine + L-glycine in the vacuole. Cytosol non-specific dipeptidase (EC 3.4.13.18), no gene assigned. added after the Biolog update (PR #149); rhea:37315;Gly-Gln_N Source
- H2O + Gly-Glu → L-glutamate + L-glycine in the vacuole. cytosol nonspecific dipeptidase (EC 3.4.13.18), no gene assigned. added after the Biolog update (PR #149); rhea:36463;Gly-Glu_N Source

Subsystem: Dipeptidases